A KEGG organism pathway
Organism: Xenorhabdus doucetiae (Prokaryotes > Bacteria > Enterobacteria > Xenorhabdus) (part 4 of 8)
Derived from the reference map by orthology, which does not show that the pathway is active here.

Reaction sequence 37:
4) D-glycero-beta-D-manno-Heptose 1-phosphate <=> ADP-D-glycero-beta-D-manno-heptose. ATP + D-glycero-beta-D-manno-Heptose 1-phosphate <=> Diphosphate + ADP-D-glycero-beta-D-manno-heptose (R05644, EC 2.7.7.70). Catalysed by D-beta-D-heptose 7-phosphate kinase / D-beta-D-heptose 1-phosphate adenosyltransferase: hldE.
5) ADP-D-glycero-beta-D-manno-heptose <=> ADP-L-glycero-beta-D-manno-heptose (R05176, EC 5.1.3.20). Catalysed by ADP-L-glycero-D-manno-heptose 6-epimerase: hldD (XDD1_0146).

Reaction sequence 38:
1) Pantothenate <=> D-4'-Phosphopantothenate. ATP + Pantothenate <=> ADP + D-4'-Phosphopantothenate (R03018, EC 2.7.1.33). Catalysed by type I pantothenate kinase: coaA (XDD1_0274).
2) D-4'-Phosphopantothenate <=> (R)-4'-Phosphopantothenoyl-L-cysteine. CTP + D-4'-Phosphopantothenate + L-Cysteine <=> CMP + Diphosphate + (R)-4'-Phosphopantothenoyl-L-cysteine (R04231, EC 6.3.2.5). Catalysed by phosphopantothenoylcysteine decarboxylase / phosphopantothenate---cysteine ligase: coaBC (XDD1_0120).
3) (R)-4'-Phosphopantothenoyl-L-cysteine <=> Pantetheine 4'-phosphate. (R)-4'-Phosphopantothenoyl-L-cysteine <=> Pantetheine 4'-phosphate + CO2 (R03269, EC 4.1.1.36). Catalysed by phosphopantothenoylcysteine decarboxylase / phosphopantothenate---cysteine ligase: coaBC.
4) Pantetheine 4'-phosphate <=> Dephospho-CoA. ATP + Pantetheine 4'-phosphate <=> Diphosphate + Dephospho-CoA (R03035, EC 2.7.7.3). Catalysed by pantetheine-phosphate adenylyltransferase: coaD (XDD1_0133).
5) Dephospho-CoA <=> CoA. ATP + Dephospho-CoA <=> ADP + CoA (R00130, EC 2.7.1.24). Catalysed by dephospho-CoA kinase: coaE (XDD1_3006).

Reaction sequence 39:
1) Pimeloyl-[acyl-carrier protein] <=> 8-Amino-7-oxononanoate. Pimeloyl-[acyl-carrier protein] + L-Alanine <=> 8-Amino-7-oxononanoate + Acyl-carrier protein + CO2 (R10124, EC 2.3.1.47). Catalysed by 8-amino-7-oxononanoate synthase: bioF (XDD1_1474).
2) New starting compound: Pimeloyl-CoA <=> 8-Amino-7-oxononanoate. Pimeloyl-CoA + L-Alanine <=> 8-Amino-7-oxononanoate + CoA + CO2 (R03210, EC 2.3.1.47). Catalysed by 8-amino-7-oxononanoate synthase: bioF.
3) 8-Amino-7-oxononanoate <=> 7,8-Diaminononanoate. S-Adenosyl-L-methionine + 8-Amino-7-oxononanoate <=> S-Adenosyl-4-methylthio-2-oxobutanoate + 7,8-Diaminononanoate (R03231, EC 2.6.1.62). Catalysed by adenosylmethionine---8-amino-7-oxononanoate aminotransferase: bioA (XDD1_1476).
4) 7,8-Diaminononanoate <=> Dethiobiotin. ATP + 7,8-Diaminononanoate + CO2 <=> ADP + Orthophosphate + Dethiobiotin (R03182, EC 6.3.3.3). Catalysed by dethiobiotin synthetase: bioD (XDD1_1472), bioD (XDD1_2173).
5) Dethiobiotin <=> Biotin. Dethiobiotin + Sulfur donor + 2 S-Adenosyl-L-methionine + 2 e- + 2 H+ <=> Biotin + 2 L-Methionine + 2 5'-Deoxyadenosine (R01078, EC 2.8.1.6). Catalysed by biotin synthase: bioB (XDD1_1475).

Reaction sequence 40:
1) 3,4-Dihydroxyphenylacetate <=> 2-Hydroxy-5-carboxymethylmuconate semialdehyde. 3,4-Dihydroxyphenylacetate + Oxygen <=> 2-Hydroxy-5-carboxymethylmuconate semialdehyde (R03303, EC 1.13.11.15). Catalysed by 3,4-dihydroxyphenylacetate 2,3-dioxygenase: hpaD (XDD1_1023).
2) 2-Hydroxy-5-carboxymethylmuconate semialdehyde <=> 5-Carboxymethyl-2-hydroxymuconate. 2-Hydroxy-5-carboxymethylmuconate semialdehyde + NAD+ + H2O <=> 5-Carboxymethyl-2-hydroxymuconate + NADH + H+ (R04418, EC 1.2.1.60). Catalysed by 5-carboxymethyl-2-hydroxymuconic-semialdehyde dehydrogenase: hpaE (XDD1_1024).
3) 5-Carboxymethyl-2-hydroxymuconate <=> 5-Carboxy-2-oxohept-3-enedioate (R04379, EC 5.3.3.10). Catalysed by 5-carboxymethyl-2-hydroxymuconate isomerase: hpaF (XDD1_1022).
4) 5-Carboxy-2-oxohept-3-enedioate <=> 2-Hydroxyhepta-2,4-dienedioate. 5-Carboxy-2-oxohept-3-enedioate <=> 2-Hydroxyhepta-2,4-dienedioate + CO2 (R04380, EC 4.1.1.68). Catalysed by 5-oxopent-3-ene-1,2,5-tricarboxylate decarboxylase / 2-hydroxyhepta-2,4-diene-1,7-dioate isomerase: hpaG2 (XDD1_1025), hpaG1 (XDD1_1026).
5) 2-Hydroxyhepta-2,4-dienedioate <=> 2-Oxohept-3-enedioate. 2-Oxohept-3-enedioate <=> 2-Hydroxyhepta-2,4-dienedioate (R04134, EC 5.3.3.-). Catalysed by 5-oxopent-3-ene-1,2,5-tricarboxylate decarboxylase / 2-hydroxyhepta-2,4-diene-1,7-dioate isomerase: hpaG2, hpaG1.

Reaction sequence 41:
1) D-Galactonate <=> 2-Dehydro-3-deoxy-D-galactonate. D-Galactonate <=> 2-Dehydro-3-deoxy-D-galactonate + H2O (R03033, EC 4.2.1.6). Catalysed by galactonate dehydratase: dgoD (XDD1_1930).
2) 2-Dehydro-3-deoxy-D-galactonate <=> 2-Dehydro-3-deoxy-6-phospho-D-galactonate. ATP + 2-Dehydro-3-deoxy-D-galactonate <=> ADP + 2-Dehydro-3-deoxy-6-phospho-D-galactonate (R03387, EC 2.7.1.58). Catalysed by 2-dehydro-3-deoxygalactonokinase: dgoK (XDD1_1928).
3) 2-Dehydro-3-deoxy-6-phospho-D-galactonate <=> D-Glyceraldehyde 3-phosphate. 2-Dehydro-3-deoxy-6-phospho-D-galactonate <=> Pyruvate + D-Glyceraldehyde 3-phosphate (R01064, EC 4.1.2.21). Catalysed by 2-dehydro-3-deoxyphosphogalactonate aldolase: dgoA (XDD1_1929).
4) D-Glyceraldehyde 3-phosphate <=> 3-Phospho-D-glyceroyl phosphate. Reaction R01061 (gapA), as in step 6 of reaction sequence 11.
5) 3-Phospho-D-glyceroyl phosphate <=> 3-Phospho-D-glycerate. Reaction R01512 (pgk, XDD1_0999), as in step 7 of reaction sequence 11.

Reaction sequence 42:
1) L-Arginine <=> N2-Succinyl-L-arginine. Succinyl-CoA + L-Arginine <=> CoA + N2-Succinyl-L-arginine (R00832, EC 2.3.1.109). Catalysed by arginine N-succinyltransferase: astA (XDD1_2671).
2) N2-Succinyl-L-arginine <=> N2-Succinyl-L-ornithine. N2-Succinyl-L-arginine + 2 H2O <=> N2-Succinyl-L-ornithine + CO2 + 2 Ammonia (R04189, EC 3.5.3.23). Catalysed by succinylarginine dihydrolase: astB (XDD1_2673).
3) N2-Succinyl-L-ornithine <=> N-Succinyl-L-glutamate 5-semialdehyde. N2-Succinyl-L-ornithine + 2-Oxoglutarate <=> N-Succinyl-L-glutamate 5-semialdehyde + L-Glutamate (R04217, EC 2.6.1.81). Catalysed by succinylornithine aminotransferase: astC (XDD1_2670).
4) N-Succinyl-L-glutamate 5-semialdehyde <=> N-Succinyl-L-glutamate. N-Succinyl-L-glutamate 5-semialdehyde + NAD+ + H2O <=> N-Succinyl-L-glutamate + NADH + H+ (R05049, EC 1.2.1.71). Catalysed by succinylglutamic semialdehyde dehydrogenase: astD (XDD1_2672).
5) N-Succinyl-L-glutamate <=> L-Glutamate. N-Succinyl-L-glutamate + H2O <=> L-Glutamate + Succinate (R00411, EC 3.5.1.96). Catalysed by succinylglutamate desuccinylase: astE (XDD1_2674).

Reaction sequence 43:
1) GTP <=> (8S)-3',8-Cyclo-7,8-dihydroguanosine 5'-triphosphate. GTP + S-Adenosyl-L-methionine + Reduced acceptor <=> (8S)-3',8-Cyclo-7,8-dihydroguanosine 5'-triphosphate + 5'-Deoxyadenosine + L-Methionine + Acceptor (R09394, EC 4.1.99.22). Catalysed by GTP 3',8-cyclase: moaA (XDD1_1469).
2) (8S)-3',8-Cyclo-7,8-dihydroguanosine 5'-triphosphate <=> Precursor Z. (8S)-3',8-Cyclo-7,8-dihydroguanosine 5'-triphosphate + H2O <=> Precursor Z + Diphosphate (R11372, EC 4.6.1.17). Catalysed by cyclic pyranopterin monophosphate synthase: moaC (XDD1_1468).
3) Precursor Z <=> Molybdopterin. Precursor Z + 2 Thiocarboxy-[sulfur-carrier protein] <=> Molybdopterin + 2 Sulfur-carrier protein (R09395, EC 2.8.1.12). Catalysed by molybdopterin synthase catalytic subunit: moaE (XDD1_1466).
4) Molybdopterin <=> Adenylated molybdopterin. ATP + Molybdopterin <=> Diphosphate + Adenylated molybdopterin (R09726, EC 2.7.7.75). Catalysed by molybdopterin adenylyltransferase: mog (XDD1_0775).
5) Adenylated molybdopterin <=> Molybdoenzyme molybdenum cofactor. Adenylated molybdopterin + Molybdate <=> Molybdoenzyme molybdenum cofactor + AMP + H2O (R09735, EC 2.10.1.1). Catalysed by molybdopterin molybdotransferase: moeA (XDD1_1436).

Reaction sequence 44:
1) L-Glutamate <=> 4-Aminobutanoate. L-Glutamate <=> 4-Aminobutanoate + CO2 (R00261, EC 4.1.1.15). Catalysed by glutamate decarboxylase: XDD1_2284, XDD1_2289.
2) 4-Aminobutanoate <=> Succinate semialdehyde. 4-Aminobutanoate + 2-Oxoglutarate <=> Succinate semialdehyde + L-Glutamate (R01648, EC 2.6.1.19). Catalysed by 4-aminobutyrate aminotransferase: puuE (XDD1_1924).
3) Succinate semialdehyde <=> Succinate. Succinate semialdehyde + NAD+ + H2O <=> Succinate + NADH + H+ (R00713, EC 1.2.1.16). Catalysed by succinate-semialdehyde dehydrogenase / glutarate-semialdehyde dehydrogenase: gabD (XDD1_1021). Alternatively: Succinate semialdehyde + NADP+ + H2O <=> Succinate + NADPH + H+ (R00714, EC 1.2.1.16, 1.2.1.79). Catalysed by succinate-semialdehyde dehydrogenase / glutarate-semialdehyde dehydrogenase: gabD.

Reaction sequence 45:
1) IMP <=> N6-(1,2-Dicarboxyethyl)-AMP. GTP + IMP + L-Aspartate <=> GDP + Orthophosphate + N6-(1,2-Dicarboxyethyl)-AMP (R01135, EC 6.3.4.4). Catalysed by adenylosuccinate synthase: purA (XDD1_0426).
2) N6-(1,2-Dicarboxyethyl)-AMP <=> AMP. N6-(1,2-Dicarboxyethyl)-AMP <=> Fumarate + AMP (R01083, EC 4.3.2.2). Catalysed by adenylosuccinate lyase: purB.
3) AMP <=> ADP. ATP + AMP <=> 2 ADP (R00127, EC 2.7.4.3). Catalysed by adenylate kinase: adk (XDD1_0910).
4) ADP <=> ATP. ATP + NDP <=> ADP + Nucleoside triphosphate (R00331, EC 2.7.4.6). Catalysed by nucleoside-diphosphate kinase: ndk.

Reaction sequence 46:
1) L-Arginine <=> Agmatine. L-Arginine <=> Agmatine + CO2 (R00566, EC 4.1.1.19). Catalysed by arginine decarboxylase: adiA (XDD1_2275); arginine decarboxylase: speA (XDD1_3139).
2) Agmatine <=> Putrescine. Agmatine + H2O <=> Putrescine + Urea (R01157, EC 3.5.3.11). Catalysed by agmatinase: speB (XDD1_3140).
3) New starting compound: S-Adenosyl-L-methionine <=> S-Adenosylmethioninamine. S-Adenosyl-L-methionine + H+ <=> S-Adenosylmethioninamine + CO2 (R00178, EC 4.1.1.50). Catalysed by S-adenosylmethionine decarboxylase: speH (XDD1_1287), speD (XDD1_3071).
4) S-Adenosylmethioninamine + Putrescine <=> Spermidine. S-Adenosylmethioninamine + Putrescine <=> 5'-Methylthioadenosine + Spermidine (R01920, EC 2.5.1.16). Catalysed by spermidine synthase: XDD1_3072.

Reaction sequence 47:
1) D-Ribulose 5-phosphate <=> D-Arabinose 5-phosphate. D-Arabinose 5-phosphate <=> D-Ribulose 5-phosphate (R01530, EC 5.3.1.13). Catalysed by arabinose-5-phosphate isomerase: kdsD (XDD1_3523).
2) D-Arabinose 5-phosphate <=> 3-Deoxy-D-manno-octulosonate 8-phosphate. 3-Deoxy-D-manno-octulosonate 8-phosphate + Orthophosphate <=> Phosphoenolpyruvate + D-Arabinose 5-phosphate + H2O (R03254, EC 2.5.1.55). Catalysed by 2-dehydro-3-deoxyphosphooctonate aldolase (KDO 8-P synthase): kdsA (XDD1_2007).
3) 3-Deoxy-D-manno-octulosonate 8-phosphate <=> 3-Deoxy-D-manno-octulosonate. 3-Deoxy-D-manno-octulosonate 8-phosphate + H2O <=> 3-Deoxy-D-manno-octulosonate + Orthophosphate (R03350, EC 3.1.3.45). Catalysed by 3-deoxy-D-manno-octulosonate 8-phosphate phosphatase (KDO 8-P phosphatase): kdsC (XDD1_3524).
4) 3-Deoxy-D-manno-octulosonate <=> CMP-3-deoxy-D-manno-octulosonate. CTP + 3-Deoxy-D-manno-octulosonate <=> Diphosphate + CMP-3-deoxy-D-manno-octulosonate (R03351, EC 2.7.7.38). Catalysed by 3-deoxy-manno-octulosonate cytidylyltransferase (CMP-KDO synthetase): kdsB (XDD1_1580).

Reaction sequence 48 (genes listed for only part of it):
1) L-Histidine <=> Urocanate. L-Histidine <=> Urocanate + Ammonia (R01168, EC 4.3.1.3). Catalysed by histidine ammonia-lyase: hutH (XDD1_2629).
2) Urocanate <=> 4-Imidazolone-5-propanoate. 4-Imidazolone-5-propanoate <=> Urocanate + H2O (R02914, EC 4.2.1.49). Catalysed by urocanate hydratase: hutU (XDD1_2628).
3) 4-Imidazolone-5-propanoate <=> N-Formimino-L-glutamate. 4-Imidazolone-5-propanoate + H2O <=> N-Formimino-L-glutamate (R02288, EC 3.5.2.7). Catalysed by imidazolonepropionase: hutI (XDD1_2625).
4) N-Formimino-L-glutamate <=> N-Formyl-L-glutamate. Reaction R02286. No gene is listed for this step.
5) N-Formyl-L-glutamate <=> L-Glutamate. Reaction R00525. No gene is listed for this step.
Alternative to steps 4-5: N-Formimino-L-glutamate <=> L-Glutamate. N-Formimino-L-glutamate + H2O <=> L-Glutamate + Formamide (R02285, EC 3.5.3.8). Catalysed by formiminoglutamase: hutG (XDD1_2626).

Reaction sequence 49:
1) Sulfate <=> Adenylyl sulfate. ATP + Sulfate <=> Diphosphate + Adenylyl sulfate (R00529, EC 2.7.7.4). Catalysed by sulfate adenylyltransferase subunit 1: cysN (XDD1_3168); sulfate adenylyltransferase subunit 2: cysD (XDD1_3169).
2) Adenylyl sulfate <=> 3'-Phosphoadenylyl sulfate. ATP + Adenylyl sulfate <=> ADP + 3'-Phosphoadenylyl sulfate (R00509, EC 2.7.1.25). Catalysed by adenylylsulfate kinase: cysC (XDD1_3167).
3) 3'-Phosphoadenylyl sulfate <=> Sulfite. Thioredoxin + 3'-Phosphoadenylyl sulfate <=> Thioredoxin disulfide + Sulfite + Adenosine 3',5'-bisphosphate (R02021, EC 1.8.4.8). Catalysed by phosphoadenosine phosphosulfate reductase: cysH (XDD1_3171).
4) Sulfite <=> Hydrogen sulfide. Hydrogen sulfide + 3 NADP+ + 3 H2O <=> Sulfite + 3 NADPH + 3 H+ (R00858, EC 1.8.1.2). Catalysed by sulfite reductase (NADPH) flavoprotein alpha-component: cysJ (XDD1_3173); sulfite reductase (NADPH) hemoprotein beta-component: cysI (XDD1_3172).

Reaction sequence 50:
1) Glycine + Lipoylprotein <=> [Protein]-S8-aminomethyldihydrolipoyllysine + CO2 (R03425, EC 1.4.4.2). Catalysed by glycine cleavage system P protein (glycine dehydrogenase): gcvP (XDD1_2972).
2) [Protein]-S8-aminomethyldihydrolipoyllysine + Tetrahydrofolate <=> Dihydrolipoylprotein + 5,10-Methylenetetrahydrofolate + Ammonia (R04125, EC 2.1.2.10). Catalysed by glycine cleavage system T protein (aminomethyltransferase): gcvT (XDD1_2974).
3) Dihydrolipoylprotein <=> Lipoylprotein. Dihydrolipoylprotein + NAD+ <=> Lipoylprotein + NADH + H+ (R03815, EC 1.8.1.4). Catalysed by dihydrolipoyl dehydrogenase: lpdA.
4) From the substrate of step 2: Glycine + Tetrahydrofolate <=> Ammonia + 5,10-Methylenetetrahydrofolate. Glycine + Tetrahydrofolate + NAD+ <=> 5,10-Methylenetetrahydrofolate + Ammonia + CO2 + NADH + H+ (R01221, EC 1.4.1.27). Catalysed by glycine cleavage system P protein (glycine dehydrogenase): gcvP; dihydrolipoyl dehydrogenase: lpdA; glycine cleavage system T protein (aminomethyltransferase): gcvT; glycine cleavage system H protein: gcvH (XDD1_2973).

Reaction sequence 51:
1) 3-Methyl-2-oxobutanoic acid + Acetyl-CoA <=> alpha-Isopropylmalate. alpha-Isopropylmalate + CoA <=> Acetyl-CoA + 3-Methyl-2-oxobutanoic acid + H2O (R01213, EC 2.3.3.13). Catalysed by 2-isopropylmalate synthase: leuA (XDD1_3033).
2) alpha-Isopropylmalate => (2R,3S)-3-Isopropylmalate. alpha-Isopropylmalate <=> 2-Isopropylmaleate + H2O (R03968, EC 4.2.1.33). Catalysed by 3-isopropylmalate/(R)-2-methylmalate dehydratase large subunit: IIL (XDD1_1145); 3-isopropylmalate/(R)-2-methylmalate dehydratase small subunit: leuD (XDD1_1146). Then: (2R,3S)-3-Isopropylmalate <=> 2-Isopropylmaleate + H2O (R04001, EC 4.2.1.33). Catalysed by 3-isopropylmalate/(R)-2-methylmalate dehydratase large subunit: IIL; 3-isopropylmalate/(R)-2-methylmalate dehydratase small subunit: leuD.
3) (2R,3S)-3-Isopropylmalate <=> 4-Methyl-2-oxopentanoate. (2R,3S)-3-Isopropylmalate + NAD+ <=> (2S)-2-Isopropyl-3-oxosuccinate + NADH + H+ (R04426, EC 1.1.1.85). Catalysed by 3-isopropylmalate dehydrogenase: leuB (XDD1_3034). Then: 4-Methyl-2-oxopentanoate + CO2 <=> (2S)-2-Isopropyl-3-oxosuccinate (R01652). Non-enzymatic.

Reaction sequence 52 (genes listed for only part of it):
1) Acetyl-CoA <=> Malonyl-CoA. ATP + Acetyl-CoA + HCO3- <=> ADP + Orthophosphate + Malonyl-CoA (R00742, EC 6.4.1.2). Catalysed by acetyl-CoA carboxylase, biotin carboxylase subunit: accC (XDD1_3558); acetyl-CoA carboxylase carboxyl transferase subunit alpha: accA (XDD1_3290); acetyl-CoA carboxylase carboxyl transferase subunit beta: accD (XDD1_2653); acetyl-CoA carboxylase biotin carboxyl carrier protein: accB (XDD1_3557); acetyl-CoA/propionyl-CoA/long-chain acyl-CoA carboxylase, biotin carboxylase, biotin carboxyl carrier protein: bccA (XDD1_3596).
2) Malonyl-CoA <=> Malonyl-[acyl-carrier protein]. Malonyl-CoA + Acyl-carrier protein <=> CoA + Malonyl-[acyl-carrier protein] (R01626, EC 2.3.1.39). Catalysed by [acyl-carrier-protein] S-malonyltransferase: fabD (XDD1_2504), XDD1_2717.
3) From the substrate of step 1: Acetyl-CoA <=> Acetyl-[acyl-carrier protein]. Reaction R01624. No gene is listed for this step.
4) Acetyl-[acyl-carrier protein] + Malonyl-[acyl-carrier protein] <=> Acetoacetyl-[acp]. Reaction R04355 (fabB, XDD1_3472, fabF, XDD1_3475), as in step 1 of reaction sequence 1.
Alternative to steps 3-4: Acetyl-CoA + Malonyl-[acyl-carrier protein] <=> Acetoacetyl-[acp]. Acetyl-CoA + Malonyl-[acyl-carrier protein] <=> Acetoacetyl-[acp] + CoA + CO2 (R10707, EC 2.3.1.180). Catalysed by 3-oxoacyl-[acyl-carrier-protein] synthase III: XDD1_0688, fabH (XDD1_2505), XDD1_2680.

Reaction sequence 53:
1) Octanoyl-[acp] <=> [Lipoyl-carrier protein E2]-N6-octanoyl-L-lysine. Octanoyl-[acp] + Lipoyl-carrier protein E2 <=> [Lipoyl-carrier protein E2]-N6-octanoyl-L-lysine + Acyl-carrier protein (R12427, EC 2.3.1.181). Catalysed by lipoyl(octanoyl) transferase: lipB (XDD1_1263).
2) [Lipoyl-carrier protein E2]-N6-octanoyl-L-lysine <=> Enzyme N6-(dihydrolipoyl)lysine. [Lipoyl-carrier protein E2]-N6-octanoyl-L-lysine + [Fe-S] cluster scaffold protein carrying a [4Fe-4S]2+ cluster + 2 S-Adenosyl-L-methionine + 2 Reduced [2Fe-2S] ferredoxin + 8 H+ <=> Enzyme N6-(dihydrolipoyl)lysine + [Fe-S] cluster scaffold protein + 2 Hydrogen sulfide + 4 Fe2+ + 2 L-Methionine + 2 5'-Deoxyadenosine + 2 Oxidized [2Fe-2S] ferredoxin (R12423, EC 2.8.1.8). Catalysed by lipoyl synthase: lipA (XDD1_1262).
3) From the substrate of step 1: Octanoyl-[acp] <=> [Glycine cleavage system H]-N6-octanoyl-L-lysine. Octanoyl-[acp] + Glycine cleavage system H <=> [Glycine cleavage system H]-N6-octanoyl-L-lysine + Acyl-carrier protein (R12428, EC 2.3.1.181). Catalysed by lipoyl(octanoyl) transferase: lipB.
4) [Glycine cleavage system H]-N6-octanoyl-L-lysine <=> Dihydrolipoylprotein. [Glycine cleavage system H]-N6-octanoyl-L-lysine + [Fe-S] cluster scaffold protein carrying a [4Fe-4S]2+ cluster + 2 S-Adenosyl-L-methionine + 2 Reduced [2Fe-2S] ferredoxin + 8 H+ <=> Dihydrolipoylprotein + [Fe-S] cluster scaffold protein + 2 Hydrogen sulfide + 4 Fe2+ + 2 L-Methionine + 2 5'-Deoxyadenosine + 2 Oxidized [2Fe-2S] ferredoxin (R12424, EC 2.8.1.8). Catalysed by lipoyl synthase: lipA.

Reaction sequence 54:
1) D-Glucose 1-phosphate <=> dTDP-glucose. dTTP + D-Glucose 1-phosphate <=> Diphosphate + dTDP-glucose (R02328, EC 2.7.7.24). Catalysed by glucose-1-phosphate thymidylyltransferase: rmlA (XDD1_0351).
2) dTDP-glucose <=> dTDP-4-oxo-6-deoxy-D-glucose. dTDP-glucose <=> dTDP-4-oxo-6-deoxy-D-glucose + H2O (R06513, EC 4.2.1.46). Catalysed by dTDP-glucose 4,6-dehydratase: rffG (XDD1_0350).
3) dTDP-4-oxo-6-deoxy-D-glucose <=> dTDP-4-amino-4,6-dideoxy-D-galactose. dTDP-4-amino-4,6-dideoxy-D-galactose + 2-Oxoglutarate <=> dTDP-4-oxo-6-deoxy-D-glucose + L-Glutamate (R04438, EC 2.6.1.59). Catalysed by dTDP-4-amino-4,6-dideoxygalactose transaminase: rffA (XDD1_0353).
4) dTDP-4-amino-4,6-dideoxy-D-galactose <=> dTDP-4-acetamido-4,6-dideoxy-alpha-D-galactose. Acetyl-CoA + dTDP-4-amino-4,6-dideoxy-D-galactose <=> CoA + dTDP-4-acetamido-4,6-dideoxy-alpha-D-galactose (R10142, EC 2.3.1.210). Catalysed by dTDP-4-amino-4,6-dideoxy-D-galactose acyltransferase: rffC (XDD1_0352).

Reaction sequence 55:
1) 3-Phospho-D-glycerate <=> 3-Phosphonooxypyruvate. 3-Phospho-D-glycerate + NAD+ <=> 3-Phosphonooxypyruvate + NADH + H+ (R01513, EC 1.1.1.95). Catalysed by D-3-phosphoglycerate dehydrogenase / 2-oxoglutarate reductase: XDD1_1005, serA (XDD1_2982), gyaR (XDD1_3540).
2) 3-Phosphonooxypyruvate <=> O-Phospho-L-serine. O-Phospho-L-serine + 2-Oxoglutarate <=> 3-Phosphonooxypyruvate + L-Glutamate (R04173, EC 2.6.1.52). Catalysed by phosphoserine aminotransferase: serC.
3) O-Phospho-L-serine <=> L-Serine. O-Phospho-L-serine + H2O <=> L-Serine + Orthophosphate (R00582, EC 3.1.3.3). Catalysed by phosphoserine phosphatase: serB (XDD1_0793).

Reaction sequence 56:
1) Chorismate <=> Prephenate (R01715, EC 5.4.99.5). Catalysed by chorismate mutase / prephenate dehydratase: pheA (XDD1_1218); chorismate mutase / prephenate dehydrogenase: tyrA (XDD1_1217).
2) Prephenate <=> Phenylpyruvate. Prephenate <=> Phenylpyruvate + H2O + CO2 (R01373, EC 4.2.1.51). Catalysed by chorismate mutase / prephenate dehydratase: pheA.
3) Phenylpyruvate <=> L-Phenylalanine. L-Phenylalanine + 2-Oxoglutarate <=> Phenylpyruvate + L-Glutamate (R00694, EC 2.6.1.1, 2.6.1.57, 2.6.1.9). Catalysed by aspartate aminotransferase: aspC (XDD1_1590); histidinol-phosphate aminotransferase: hisC; aromatic-amino-acid transaminase: tyrB (XDD1_3230).

Reaction sequence 57:
1) Chorismate <=> Prephenate. Reaction R01715 (pheA, tyrA), as in step 1 of reaction sequence 56.
2) Prephenate <=> 3-(4-Hydroxyphenyl)pyruvate. Prephenate + NAD+ <=> 3-(4-Hydroxyphenyl)pyruvate + CO2 + NADH + H+ (R01728, EC 1.3.1.12). Catalysed by chorismate mutase / prephenate dehydrogenase: tyrA.
3) 3-(4-Hydroxyphenyl)pyruvate <=> L-Tyrosine. L-Tyrosine + 2-Oxoglutarate <=> 3-(4-Hydroxyphenyl)pyruvate + L-Glutamate (R00734, EC 2.6.1.1, 2.6.1.57, 2.6.1.9). Catalysed by aspartate aminotransferase: aspC; histidinol-phosphate aminotransferase: hisC; aromatic-amino-acid transaminase: tyrB.

Reaction sequence 58:
1) L-Glutamate <=> L-Glutamyl 5-phosphate. ATP + L-Glutamate <=> ADP + L-Glutamyl 5-phosphate (R00239, EC 2.7.2.11). Catalysed by glutamate 5-kinase: proB (XDD1_1192).
2) L-Glutamyl 5-phosphate <=> L-Glutamate 5-semialdehyde. L-Glutamate 5-semialdehyde + Orthophosphate + NADP+ <=> L-Glutamyl 5-phosphate + NADPH + H+ (R03313, EC 1.2.1.41). Catalysed by glutamate-5-semialdehyde dehydrogenase: proA (XDD1_1193).
3) L-Glutamate 5-semialdehyde <=> (S)-1-Pyrroline-5-carboxylate. L-Glutamate 5-semialdehyde <=> (S)-1-Pyrroline-5-carboxylate + H2O (R03314). Non-enzymatic.
4) (S)-1-Pyrroline-5-carboxylate <=> L-Proline. L-Proline + NADP+ <=> (S)-1-Pyrroline-5-carboxylate + NADPH + H+ (R01251, EC 1.5.1.2). Catalysed by pyrroline-5-carboxylate reductase: proC (XDD1_1153).

Reaction sequence 59:
1) alpha-D-Glucose <=> alpha-D-Glucose 6-phosphate. Reaction R01786 (glk), as in step 1 of reaction sequence 11.
2) alpha-D-Glucose 6-phosphate <=> D-Glucose 1-phosphate. D-Glucose 1-phosphate <=> alpha-D-Glucose 6-phosphate (R00959, EC 5.4.2.2). Catalysed by phosphoglucomutase: pgm (XDD1_1323).
3) D-Glucose 1-phosphate <=> UDP-glucose. UTP + D-Glucose 1-phosphate <=> Diphosphate + UDP-glucose (R00289, EC 2.7.7.9). Catalysed by UTP--glucose-1-phosphate uridylyltransferase: galU (XDD1_2241).

Reaction sequence 60:
1) Choline <=> Betaine aldehyde. Choline + Acceptor <=> Betaine aldehyde + Reduced acceptor (R01025, EC 1.1.99.1). Catalysed by choline dehydrogenase: betA (XDD1_1182).
2) Betaine aldehyde <=> Betaine. Betaine aldehyde + NAD+ + H2O <=> Betaine + NADH + 2 H+ (R02565, EC 1.2.1.8). Catalysed by betaine-aldehyde dehydrogenase: betB (XDD1_1183), XDD1_1920. Alternatively: Betaine aldehyde + NADP+ + H2O <=> Betaine + NADPH + 2 H+ (R02566, EC 1.2.1.8). Catalysed by betaine-aldehyde dehydrogenase: betB, XDD1_1920.

Reaction sequence 61:
1) Phosphatidate <=> CDP-diacylglycerol. CTP + Phosphatidate <=> Diphosphate + CDP-diacylglycerol (R01799, EC 2.7.7.41). Catalysed by phosphatidate cytidylyltransferase: cdsA (XDD1_3300).
2) CDP-diacylglycerol <=> Phosphatidylserine. CDP-diacylglycerol + L-Serine <=> CMP + Phosphatidylserine (R01800, EC 2.7.8.8). Catalysed by CDP-diacylglycerol---serine O-phosphatidyltransferase: pssA (XDD1_1231).
3) Phosphatidylserine <=> Phosphatidylethanolamine. Phosphatidylserine <=> Phosphatidylethanolamine + CO2 (R02055, EC 4.1.1.65). Catalysed by phosphatidylserine decarboxylase: psd (XDD1_0398), XDD1_2167.

Reaction sequence 62:
1) D-Fructose 6-phosphate <=> D-Mannose 6-phosphate. D-Mannose 6-phosphate <=> D-Fructose 6-phosphate (R00772, EC 5.3.1.8). Catalysed by mannose-6-phosphate isomerase: manA (XDD1_2181).
2) D-Mannose 6-phosphate <=> D-Mannose 1-phosphate (R01818, EC 5.4.2.8). Catalysed by phosphomannomutase: rfbB (XDD1_0166).
3) D-Mannose 1-phosphate <=> GDP-mannose. GTP + D-Mannose 1-phosphate <=> Diphosphate + GDP-mannose (R00885, EC 2.7.7.13). Catalysed by mannose-1-phosphate guanylyltransferase: manC (XDD1_0167).

Reaction sequence 63:
1) L-Serine <=> O-Acetyl-L-serine. L-Serine + Acetyl-CoA <=> O-Acetyl-L-serine + CoA (R00586, EC 2.3.1.30). Catalysed by serine O-acetyltransferase: cysE (XDD1_0158).
2) O-Acetyl-L-serine + Hydrogen sulfide <=> L-Cysteine. O-Acetyl-L-serine + Hydrogen sulfide <=> L-Cysteine + Acetate (R00897, EC 2.5.1.47). Catalysed by cysteine synthase: XDD1_0885, cysK (XDD1_2704).

Reaction sequence 64:
1) L-Serine + L-Homocysteine <=> L-Cystathionine. L-Serine + L-Homocysteine <=> L-Cystathionine + H2O (R01290, EC 4.2.1.22). Catalysed by cystathionine beta-synthase: XDD1_3040.
2) L-Cystathionine <=> L-Cysteine. L-Cystathionine + H2O <=> L-Cysteine + Ammonia + 2-Oxobutanoate (R01001, EC 4.4.1.1). Catalysed by cystathionine gamma-lyase: XDD1_0530, metC (XDD1_3039).

Reaction sequence 65:
1) L-Glutamate <=> gamma-L-Glutamyl-L-cysteine. ATP + L-Glutamate + L-Cysteine <=> ADP + Orthophosphate + gamma-L-Glutamyl-L-cysteine (R00894, EC 6.3.2.2). Catalysed by glutamate---cysteine ligase: gshA (XDD1_1202).
2) gamma-L-Glutamyl-L-cysteine <=> Glutathione. ATP + gamma-L-Glutamyl-L-cysteine + Glycine <=> ADP + Orthophosphate + Glutathione (R00497, EC 6.3.2.3). Catalysed by glutathione synthase: gshB (XDD1_1158).

Reaction sequence 66:
1) alpha-D-Galactose <=> alpha-D-Galactose 1-phosphate. ATP + alpha-D-Galactose <=> ADP + alpha-D-Galactose 1-phosphate (R01092, EC 2.7.1.6). Catalysed by galactokinase: galK (XDD1_3147).
2) alpha-D-Galactose 1-phosphate <=> UDP-alpha-D-galactose. UDP-glucose + alpha-D-Galactose 1-phosphate <=> D-Glucose 1-phosphate + UDP-alpha-D-galactose (R00955, EC 2.7.7.12). Catalysed by UDPglucose--hexose-1-phosphate uridylyltransferase: galT (XDD1_3146).

Reaction sequence 67:
1) Acetyl-CoA <=> Acetyl phosphate. Acetyl-CoA + Orthophosphate <=> CoA + Acetyl phosphate (R00230, EC 2.3.1.8). Catalysed by phosphate acetyltransferase: pta (XDD1_2604).
2) Acetyl phosphate <=> Acetate. ATP + Acetate <=> ADP + Acetyl phosphate (R00315, EC 2.7.2.1). Catalysed by acetate kinase: ackA (XDD1_2603).

Reaction sequence 68:
1) Starch <=> D-Glucose 1-phosphate. Starch + Orthophosphate <=> Amylose + D-Glucose 1-phosphate (R02111, EC 2.4.1.1). Catalysed by glycogen phosphorylase: malP (XDD1_3631); 4-alpha-glucanotransferase: malQ (XDD1_3632); pullulanase: pulA (XDD1_1325).
2) D-Glucose 1-phosphate <=> D-Glucose 6-phosphate (R08639, EC 5.4.2.2). Catalysed by phosphoglucomutase: pgm.

Reaction sequence 69:
1) L-Proline <=> (S)-1-Pyrroline-5-carboxylate. L-Proline + Quinone <=> (S)-1-Pyrroline-5-carboxylate + Hydroquinone (R01253, EC 1.5.5.2). Catalysed by RHH-type transcriptional regulator, proline utilization regulon repressor / proline dehydrogenase / delta 1-pyrroline-5-carboxylate dehydrogenase: putA (XDD1_2296).
2) (S)-1-Pyrroline-5-carboxylate <=> L-Glutamate 5-semialdehyde. L-Glutamate 5-semialdehyde <=> (S)-1-Pyrroline-5-carboxylate + H2O (R03314). Non-enzymatic.
3) L-Glutamate 5-semialdehyde <=> L-Glutamate. L-Glutamate 5-semialdehyde + NADP+ + H2O <=> L-Glutamate + NADPH + H+ (R13148, EC 1.2.1.88). Catalysed by RHH-type transcriptional regulator, proline utilization regulon repressor / proline dehydrogenase / delta 1-pyrroline-5-carboxylate dehydrogenase: putA.

Reaction sequence 70:
1) UDP-N-acetyl-alpha-D-glucosamine <=> UDP-N-acetyl-D-mannosamine (R00420, EC 5.1.3.14). Catalysed by UDP-N-acetylglucosamine 2-epimerase (non-hydrolysing): wecB (XDD1_0348).
2) UDP-N-acetyl-D-mannosamine <=> UDP-N-acetyl-D-mannosaminouronate. UDP-N-acetyl-D-mannosamine + 2 NAD+ + H2O <=> UDP-N-acetyl-D-mannosaminouronate + 2 NADH + 2 H+ (R03317, EC 1.1.1.336). Catalysed by UDP-N-acetyl-D-mannosaminuronic acid dehydrogenase: wecC (XDD1_0349).

Reaction sequence 71 (genes listed for only part of it):
1) CO2 + D-Ribulose 1,5-bisphosphate <=> 3-Phospho-D-glycerate. Reaction R00024. No gene is listed for this step.
2) 3-Phospho-D-glycerate <=> 3-Phospho-D-glyceroyl phosphate. Reaction R01512 (pgk, XDD1_0999), as in step 7 of reaction sequence 11.
3) 3-Phospho-D-glyceroyl phosphate <=> D-Glyceraldehyde 3-phosphate. Reaction R01061 (gapA), as in step 6 of reaction sequence 11.
4) D-Glyceraldehyde 3-phosphate <=> Glycerone phosphate. Reaction R01015 (tpiA), as in step 5 of reaction sequence 11.
5) D-Glyceraldehyde 3-phosphate + Glycerone phosphate <=> D-Fructose 1,6-bisphosphate. Reaction R01068 (fba, fbaB), as in step 4 of reaction sequence 11.
6) D-Fructose 1,6-bisphosphate <=> D-Fructose 6-phosphate. Reaction R00762 (fbp), as in step 8 of reaction sequence 21.
7) D-Fructose 6-phosphate + D-Glyceraldehyde 3-phosphate <=> D-Erythrose 4-phosphate + D-Xylulose 5-phosphate. Reaction R01067 (tktA), as in step 8 of reaction sequence 4.
8) D-Erythrose 4-phosphate + Glycerone phosphate <=> Sedoheptulose 1,7-bisphosphate. Sedoheptulose 1,7-bisphosphate <=> Glycerone phosphate + D-Erythrose 4-phosphate (R01829, EC 4.1.2.13). Catalysed by fructose-bisphosphate aldolase, class II: fba; fructose-bisphosphate aldolase, class I: fbaB.
9) From the product of step 7: D-Erythrose 4-phosphate + D-Fructose 6-phosphate <=> Sedoheptulose 7-phosphate + D-Glyceraldehyde 3-phosphate. Reaction R08575 (tal), as in step 7 of reaction sequence 4.
10) From the product of step 8: Sedoheptulose 1,7-bisphosphate <=> Sedoheptulose 7-phosphate. Reaction R01845. No gene is listed for this step.
11) Sedoheptulose 7-phosphate + D-Glyceraldehyde 3-phosphate <=> D-Ribose 5-phosphate + D-Xylulose 5-phosphate. Reaction R01641 (tktA), as in step 6 of reaction sequence 4.

Name of this pathway: Metabolic pathways - Xenorhabdus doucetiae
KEGG pathway xdo01100
